One subsystem of Path2Models BMID000000141195, a genome-scale metabolic model of Borrelia bissettii (strain DN127): 10 reactions and 8 genes.
The model assigns no subsystems; reactions are grouped by the KEGG pathway of their KEGG reaction, so a group may be only a fragment of its pathway. Arrows are two-way because the pipeline did not curate directions.

- D-fructofuranose 1,6-bisphosphate(4-) <-> D-glyceraldehyde 3-phosphate + glycerone phosphate in the intracellular. D-fructose-1,6-bisphosphate D-glyceraldehyde-3-phosphate-lyase (glycerone-phosphate-forming) (EC 4.1.2.13), encoded by BbiDN127_0447. KEGG R01068, R01070.
- glycerone phosphate <-> D-glyceraldehyde 3-phosphate in the intracellular. D-glyceraldehyde-3-phosphate aldose-ketose-isomerase (EC 5.3.1.1), encoded by BbiDN127_0054. KEGG R01015.
- D-glyceraldehyde + glycerone phosphate <-> D-fructofuranose 1-phosphate(2-) in the intracellular. D-Fructose 1-phosphate D-glyceraldehyde-3-phosphate-lyase (EC 4.1.2.13), encoded by BbiDN127_0447. KEGG R02568.
- 2 H(+) + Protein histidine + D-fructofuranose 1-phosphate(2-) <-> beta-D-fructofuranose + Protein N(pi)-phospho-L-histidine in the intracellular. Protein-N(pai)-phosphohistidine:sugar N(pai)-phosphotransferase (EC 2.7.1.69), encoded by BbiDN127_0405 or BbiDN127_0639. KEGG R03232.
- H(+) + ADP + D-fructofuranose 1-phosphate(2-) <-> beta-D-fructofuranose + ATP in the intracellular. ATP:D-fructose 1-phosphotransferase (EC 2.7.1.3), encoded by BbiDN127_0405 or BbiDN127_0639. KEGG R00866.
- H(+) + D-fructofuranose 1,6-bisphosphate(4-) + ADP <-> ATP + D-fructofuranose 1-phosphate(2-) in the intracellular. ATP:D-fructose-1-phosphate 6-phosphotransferase (EC 2.7.1.56), encoded by BbiDN127_0640. KEGG R02071.
- H(+) + D-fructofuranose 1,6-bisphosphate(4-) + ADP <-> ATP + beta-D-fructofuranose 6-phosphate(2-) in the intracellular. ATP:D-fructose-6-phosphate 1-phosphotransferase (EC 2.7.1.11), encoded by BbiDN127_0739. KEGG R00756, R04779.
- beta-D-fructofuranose 6-phosphate(2-) <-> D-mannopyranose 6-phosphate(2-) in the intracellular. D-mannose-6-phosphate aldose-ketose-isomerase (EC 5.3.1.8), encoded by BbiDN127_0404. KEGG R00772, R01819.
- H(+) + D-fructofuranose 1,6-bisphosphate(4-) + phosphate <-> diphosphate(3-) + beta-D-fructofuranose 6-phosphate(2-) in the intracellular. diphosphate:D-fructose-6-phosphate 1-phosphotransferase (EC 2.7.1.90), encoded by BbiDN127_0020 or BbiDN127_0739. KEGG R00764, R02073.
- H2O + D-fructofuranose 1,6-bisphosphate(4-) <-> beta-D-fructofuranose 6-phosphate(2-) + phosphate in the intracellular. D-Fructose-1,6-bisphosphate 1-phosphohydrolase (EC 3.1.3.11), encoded by BbiDN127_0739. KEGG R00762, R04780.

Subsystem: Fructose and mannose metabolism